One subsystem of AGORA2 Escherichia coli 174900, a genome-scale metabolic model of Escherichia coli 174900, version 2.01: 6 reactions and 6 genes.

1. CMP-N-acetylneuraminate:alpha-N-acetylneuraminyl-2,3-beta-D-galactoside alpha-2,8-N-acetylneuraminyltransferase
   CMP-N-acetyl-beta-neuraminate(2-) + alpha-N-acetylneuraminosyl-(2->3)-beta-D-galactosyl-(1->4)-beta-D-glucosylceramide(1-) <=> CMP + GD3 + proton  (cytosol)
   Genes: EC174900_RS03580

2. CMP-N-acetylneuraminate:alpha-N-acetylneuraminyl-2,3-beta-D-galactoside alpha-2,8-N-acetylneuraminyltransferase
   alpha-N-Acetylneuraminyl-2,3-beta-D-galactosyl-R + CMP-N-acetyl-beta-neuraminate(2-) <=> alpha-N-Acetylneuraminyl-2,8-alpha-N-acetylneuraminyl-2,3-beta-D- galactosyl-R + CMP + proton  (cytosol)
   Genes: EC174900_RS03580

3. Acylneuraminyl hydrolase
   N-acetylneuraminate + GT1b <=> GQ1 + Water  (cytosol)
   Genes: WP_000871517.1

4. Acylneuraminyl hydrolase
   N-acetylneuraminate + D-galactosyl-N-acylsphingosine + proton <=> N-Acetylneuraminyl-Galactosylceramide + Water  (cytosol)
   Genes: WP_000871517.1

5. D-Galactosyl-N-acetyl-D-galactosaminyl-(N-acetylneuraminyl)-D- galactosyl-D-glucosylceramide galactohydrolase
   ganglioside GM1 + Water <=> N-Acetyl-D-galactosaminyl-1,4-beta-N-acetylneuraminyl-2,3-alpha-D- galactosyl-1,4-beta-D-glucosylceramide + D-Galactose  (cytosol)
   Genes: EC174900_RS03215 or WP_001609427.1

6. UDP-alpha-D-galactose:D-galactosyl-(1->4)-beta-D-glucosyl-R 3-beta-galactosyltransferase
   D-Galactosyl-1,4-beta-D-glucosyl-R + UDP-D-galactose(2-) <=> D-Galactosyl-1,3-beta-D-galactosyl-1,4-beta-D-glucosyl-R + proton + UDP  (cytosol)
   Genes: EC174900_RS02235 or WP_000139667.1

Subsystem: N-glycan degradation